Lactobacillus delbrueckii subsp. lactis DSM 20072 (Tjmoutinho/Lactobacillus): Pentose and glucuronate interconversions
Organism: Lactobacillus delbrueckii subsp. lactis DSM 20072
7 reactions and 7 genes.
The model file names no subsystems; reactions are grouped by the subsystem or pathway that their identifiers have in BiGG, VMH, KEGG or MetaCyc, so a group may be only a fragment of its pathway.

reaction | equation | compartment | EC | gene rule | PMID
D-xylose aldose-ketose-isomerase | Xylose ⇌ D-Lyxulose | cytosol | 5.3.1.5 | 888027_._6_._peg_._584 | -
UTP:alpha-D-glucose-1-phosphate uridylyltransferase | UTP + Glucose-1-phosphate ⇌ PPi + UDP-glucose | cytosol | 2.7.7.9 | 888027_._6_._peg_._1018 | -
rxn05122 | H2O + Digalacturonate ⇌ 2 D-Galacturonate | cytosol | 3.2.1.67 | 888027_._6_._peg_._436 | -
L-ribulose-5-phosphate 3-epimerase | L-ribulose-5-phosphate ⇌ L-Xylulose 5-phosphate | cytosol | 5.-.-.-, 5.1.3.1, 5.1.3.22 | 888027_._6_._peg_._101 | -
L-Arabitol:NADP+ 1-oxidoreductase | NADP + L-Lyxitol ⇌ NADPH + H+ + L-Arabinose | cytosol | 1.1.1.21 | 888027_._6_._peg_._1552 | -
L-Arabinose aldose-ketose-isomerase | L-Arabinose ⇌ L-Ribulose | cytosol | 5.3.1.4 | 888027_._6_._peg_._1435 | -
L-xylulose 1-phosphate glycolaldehyde-lyase (glycerone-phosphate-forming) | L-Xylulose 1-phosphate ⇌ Glycerone-phosphate + Glycolaldehyde | cytosol | 4.1.2.19 | 888027_._6_._peg_._785 | -

Genes: 888027_._6_._peg_._1435, 888027_._6_._peg_._584, 888027_._6_._peg_._1018, 888027_._6_._peg_._436, 888027_._6_._peg_._101, 888027_._6_._peg_._1552, 888027_._6_._peg_._785